One subsystem of SRR9219934.asm1 (Gibbons-Lab/2021_microbiome_course_data), a genome-scale metabolic model of an organism or community that the file does not name: 7 reactions and 10 genes.
The model file names no subsystems; reactions are grouped by the subsystem or pathway that their identifiers have in BiGG, VMH, KEGG or MetaCyc, so a group may be only a fragment of its pathway.

1. CAt6
   Calcium [cytosol] + Sodium [extracellular space] <=> Calcium [extracellular space] + Sodium [cytosol]
   Genes: k141_136_179

2. 2-dehydro-3-deoxy-D-gluconate transport via proton symport, reversible
   2-Dehydro-3-deoxy-D-gluconate [extracellular space] + H+ [extracellular space] => 2-Dehydro-3-deoxy-D-gluconate [cytosol] + H+ [cytosol]
   Genes: k141_2_38

3. NAt6
   H+ [extracellular space] + Sodium [extracellular space] => H+ [cytosol] + Sodium [cytosol]
   Genes: k141_136_234 or k141_175_51

4. D sorbitol transport in via proton symport
   H+ [extracellular space] + D-Sorbitol [extracellular space] => H+ [cytosol] + D-Sorbitol [cytosol]
   Genes: k141_145_2

5. XANt3
   Uracil [extracellular space] + Xanthine [extracellular space] => Uracil [cytosol] + Xanthine [cytosol]
   Genes: k141_73_49

6. Major Facilitator(MFS) TCDB:2.A.18.6.3
   L-Aspartate [extracellular space] + Sodium [extracellular space] => L-Aspartate [cytosol] + Sodium [cytosol]
   Genes: k141_149_4 or k141_169_118 or k141_75_72

7. Major Facilitator(MFS) TCDB:2.A.1.14.6
   Sodium [extracellular space] + Phosphate [extracellular space] => Sodium [cytosol] + Phosphate [cytosol]
   Genes: k141_75_9

Genes: k141_136_179, k141_2_38, k141_136_234, k141_175_51, k141_145_2, k141_73_49, k141_149_4, k141_169_118, k141_75_72, k141_75_9

Subsystem: Secondary transporters